Biosynthesis of amino acids - Xanthomonas sacchari
KEGG pathway xsa01230
Organism: Xanthomonas sacchari (Prokaryotes > Bacteria > other Gammaproteobacteria > Xanthomonas)
Derived from the reference map by orthology, which does not show that the pathway is active here.
Class: Pathway map

This map presents a modular architecture of the biosynthesis pathways of twenty amino acids, which may be viewed as consisting of the core part and its extensions. The core part is the KEGG module for conversion of three-carbon compounds from glyceraldehyde-3P to pyruvate, together with the pathways around serine and glycine. This KEGG module is the most conserved one in the KEGG MODULE database and is found in almost all the completely sequenced genomes. The extensions are the pathways containing the reaction modules RM001, RM033, RM032, and RM002 for biosynthesis of branched-chain amino acids (left) and basic amino acids (bottom), and the pathways for biosynthesis of histidine and aromatic amino acids (top right). It is interesting to note that the so-called essential amino acids that cannot be synthesized in human and other organisms generally appear in these extensions. Furthermore, the bottom extension of basic amino acids appears to be most divergent containing multiple pathways for lysine biosynthesis and multiple gene sets for arginine biosynthesis.

Valine/isoleucine biosynthesis, pyruvate => valine / 2-oxobutanoate => isoleucine (module M00019, complete in this genome):
1. Pyruvate => (S)-2-Acetolactate. (S)-2-Acetolactate + CO2 <=> 2 Pyruvate (R00226, EC 2.2.1.6). Catalysed by acetolactate synthase I/II/III large subunit: SB85_17340; acetolactate synthase II small subunit: SB85_17335.
2. (S)-2-Acetolactate <=> 3-Hydroxy-3-methyl-2-oxobutanoic acid (R05071, EC 1.1.1.86). Catalysed by ketol-acid reductoisomerase: SB85_17345.
3. 3-Hydroxy-3-methyl-2-oxobutanoic acid => (R)-2,3-Dihydroxy-3-methylbutanoate. (R)-2,3-Dihydroxy-3-methylbutanoate + NADP+ <=> 3-Hydroxy-3-methyl-2-oxobutanoic acid + NADPH + H+ (R04440, EC 1.1.1.86). Catalysed by ketol-acid reductoisomerase: SB85_17345.
* Alternative to steps 2-3: (S)-2-Acetolactate => (R)-2,3-Dihydroxy-3-methylbutanoate. (R)-2,3-Dihydroxy-3-methylbutanoate + NADP+ <=> (S)-2-Acetolactate + NADPH + H+ (R04439, EC 1.1.1.86). Catalysed by ketol-acid reductoisomerase: SB85_17345.
4. (R)-2,3-Dihydroxy-3-methylbutanoate => 3-Methyl-2-oxobutanoic acid. (R)-2,3-Dihydroxy-3-methylbutanoate <=> 3-Methyl-2-oxobutanoic acid + H2O (R04441, EC 4.2.1.9). Catalysed by dihydroxy-acid dehydratase: SB85_14595.
5. 3-Methyl-2-oxobutanoic acid <=> L-Valine. L-Valine + 2-Oxoglutarate <=> 3-Methyl-2-oxobutanoic acid + L-Glutamate (R01214, EC 2.6.1.42). Catalysed by branched-chain amino acid aminotransferase: SB85_08425.
6. New starting compound: 2-Oxobutanoate => (S)-2-Aceto-2-hydroxybutanoate. Pyruvate + 2-Oxobutanoate <=> (S)-2-Aceto-2-hydroxybutanoate + CO2 (R08648, EC 2.2.1.6). Catalysed by acetolactate synthase I/II/III large subunit: SB85_17340; acetolactate synthase II small subunit: SB85_17335.
7. (S)-2-Aceto-2-hydroxybutanoate <=> (R)-3-Hydroxy-3-methyl-2-oxopentanoate (R05069, EC 1.1.1.86). Catalysed by ketol-acid reductoisomerase: SB85_17345.
8. (R)-3-Hydroxy-3-methyl-2-oxopentanoate => (R)-2,3-Dihydroxy-3-methylpentanoate. (R)-2,3-Dihydroxy-3-methylpentanoate + NADP+ <=> (R)-3-Hydroxy-3-methyl-2-oxopentanoate + NADPH + H+ (R05068, EC 1.1.1.86). Catalysed by ketol-acid reductoisomerase: SB85_17345.
9. (R)-2,3-Dihydroxy-3-methylpentanoate => (S)-3-Methyl-2-oxopentanoic acid. (R)-2,3-Dihydroxy-3-methylpentanoate <=> (S)-3-Methyl-2-oxopentanoic acid + H2O (R05070, EC 4.2.1.9). Catalysed by dihydroxy-acid dehydratase: SB85_14595.
10. (S)-3-Methyl-2-oxopentanoic acid <=> L-Isoleucine. L-Isoleucine + 2-Oxoglutarate <=> (S)-3-Methyl-2-oxopentanoic acid + L-Glutamate (R02199, EC 2.6.1.42). Catalysed by branched-chain amino acid aminotransferase: SB85_08425.

Histidine biosynthesis, PRPP => histidine (module M00026, complete in this genome):
1. 5-Phospho-alpha-D-ribose 1-diphosphate => 1-(5-Phospho-D-ribosyl)-ATP. 1-(5-Phospho-D-ribosyl)-ATP + Diphosphate <=> ATP + 5-Phospho-alpha-D-ribose 1-diphosphate (R01071, EC 2.4.2.17). Catalysed by ATP phosphoribosyltransferase: SB85_01235.
2. 1-(5-Phospho-D-ribosyl)-ATP => Phosphoribosyl-AMP. 1-(5-Phospho-D-ribosyl)-ATP + H2O <=> Phosphoribosyl-AMP + Diphosphate (R04035, EC 3.6.1.31). Catalysed by phosphoribosyl-AMP cyclohydrolase / phosphoribosyl-ATP pyrophosphohydrolase: SB85_01270.
3. Phosphoribosyl-AMP => 5-(5-Phospho-D-ribosylaminoformimino)-1-(5-phosphoribosyl)-imidazole-4-carboxamide. Phosphoribosyl-AMP + H2O <=> 5-(5-Phospho-D-ribosylaminoformimino)-1-(5-phosphoribosyl)-imidazole-4-carboxamide (R04037, EC 3.5.4.19). Catalysed by phosphoribosyl-AMP cyclohydrolase / phosphoribosyl-ATP pyrophosphohydrolase: SB85_01270.
4. 5-(5-Phospho-D-ribosylaminoformimino)-1-(5-phosphoribosyl)-imidazole-4-carboxamide <=> N-(5'-Phospho-D-1'-ribulosylformimino)-5-amino-1-(5''-phospho-D-ribosyl)-4-imidazolecarboxamide (R04640, EC 5.3.1.16). Catalysed by phosphoribosylformimino-5-aminoimidazole carboxamide ribotide isomerase: SB85_01260.
5. N-(5'-Phospho-D-1'-ribulosylformimino)-5-amino-1-(5''-phospho-D-ribosyl)-4-imidazolecarboxamide => D-erythro-1-(Imidazol-4-yl)glycerol 3-phosphate. N-(5'-Phospho-D-1'-ribulosylformimino)-5-amino-1-(5''-phospho-D-ribosyl)-4-imidazolecarboxamide + L-Glutamine <=> D-erythro-1-(Imidazol-4-yl)glycerol 3-phosphate + 1-(5'-Phosphoribosyl)-5-amino-4-imidazolecarboxamide + L-Glutamate (R04558, EC 4.3.2.10). Catalysed by imidazole glycerol-phosphate synthase subunit HisF: SB85_01265; imidazole glycerol-phosphate synthase subunit HisH: hisH (SB85_01255).
6. D-erythro-1-(Imidazol-4-yl)glycerol 3-phosphate => 3-(Imidazol-4-yl)-2-oxopropyl phosphate. D-erythro-1-(Imidazol-4-yl)glycerol 3-phosphate <=> 3-(Imidazol-4-yl)-2-oxopropyl phosphate + H2O (R03457, EC 4.2.1.19). Catalysed by imidazoleglycerol-phosphate dehydratase / histidinol-phosphatase: SB85_01250.
7. 3-(Imidazol-4-yl)-2-oxopropyl phosphate => L-Histidinol phosphate. L-Histidinol phosphate + 2-Oxoglutarate <=> 3-(Imidazol-4-yl)-2-oxopropyl phosphate + L-Glutamate (R03243, EC 2.6.1.9). Catalysed by histidinol-phosphate aminotransferase: SB85_01245, SB85_03235.
8. L-Histidinol phosphate => L-Histidinol. L-Histidinol phosphate + H2O <=> L-Histidinol + Orthophosphate (R03013, EC 3.1.3.15). Catalysed by imidazoleglycerol-phosphate dehydratase / histidinol-phosphatase: SB85_01250.
9. L-Histidinol => L-Histidinal. L-Histidinol + NAD+ <=> L-Histidinal + NADH + H+ (R03012, EC 1.1.1.23). Catalysed by histidinol dehydrogenase: hisD (SB85_01240).
10. L-Histidinal => L-Histidine. L-Histidinal + H2O + NAD+ <=> L-Histidine + NADH + H+ (R01163, EC 1.1.1.23). Catalysed by histidinol dehydrogenase: hisD.

Arginine biosynthesis, glutamate => acetylcitrulline => arginine (module M00845, complete in this genome):
1. L-Glutamate => N-Acetyl-L-glutamate. Acetyl-CoA + L-Glutamate <=> CoA + N-Acetyl-L-glutamate (R00259, EC 2.3.1.1). Catalysed by amino-acid N-acetyltransferase: SB85_02760; bifunctional N-acetylglutamate synthase/kinase: SB85_18570.
2. N-Acetyl-L-glutamate => N-Acetyl-L-glutamate 5-phosphate. ATP + N-Acetyl-L-glutamate <=> ADP + N-Acetyl-L-glutamate 5-phosphate (R02649, EC 2.7.2.8). Catalysed by bifunctional N-acetylglutamate synthase/kinase: SB85_18570.
3. N-Acetyl-L-glutamate 5-phosphate => N-Acetyl-L-glutamate 5-semialdehyde. N-Acetyl-L-glutamate 5-semialdehyde + Orthophosphate + NADP+ <=> N-Acetyl-L-glutamate 5-phosphate + NADPH + H+ (R03443, EC 1.2.1.38). Catalysed by N-acetyl-gamma-glutamyl-phosphate reductase: SB85_18560.
4. N-Acetyl-L-glutamate 5-semialdehyde => N-Acetylornithine. N-Acetylornithine + 2-Oxoglutarate <=> N-Acetyl-L-glutamate 5-semialdehyde + L-Glutamate (R02283, EC 2.6.1.11). Catalysed by acetylornithine/N-succinyldiaminopimelate aminotransferase: SB85_17475.
5. N-Acetylornithine + Carbamoyl phosphate => N-Acetyl-L-citrulline. Carbamoyl phosphate + N-Acetylornithine <=> Orthophosphate + N-Acetyl-L-citrulline (R07245, EC 2.1.3.9). Catalysed by N-acetylornithine carbamoyltransferase: SB85_18590.
6. N-Acetyl-L-citrulline => L-Citrulline. N-Acetyl-L-citrulline + H2O <=> Acetate + L-Citrulline (R09107, EC 3.5.1.16). Catalysed by acetylornithine deacetylase: SB85_18575.
7. L-Citrulline + L-Aspartate => N-(L-Arginino)succinate. ATP + L-Citrulline + L-Aspartate <=> AMP + Diphosphate + N-(L-Arginino)succinate (R01954, EC 6.3.4.5). Catalysed by argininosuccinate synthase: SB85_18585.
8. N-(L-Arginino)succinate => L-Arginine + Fumarate. N-(L-Arginino)succinate <=> Fumarate + L-Arginine (R01086, EC 4.3.2.1). Catalysed by argininosuccinate lyase: SB85_18555.

Glycolysis, core module involving three-carbon compounds (module M00002, complete in this genome):
1. Glycerone phosphate <=> D-Glyceraldehyde 3-phosphate. D-Glyceraldehyde 3-phosphate <=> Glycerone phosphate (R01015, EC 5.3.1.1). Catalysed by triosephosphate isomerase (TIM): SB85_05700.
2. D-Glyceraldehyde 3-phosphate <=> 3-Phospho-D-glyceroyl phosphate. D-Glyceraldehyde 3-phosphate + Orthophosphate + NAD+ <=> 3-Phospho-D-glyceroyl phosphate + NADH + H+ (R01061, EC 1.2.1.12). Catalysed by glyceraldehyde 3-phosphate dehydrogenase (phosphorylating): SB85_17905.
3. 3-Phospho-D-glyceroyl phosphate <=> 3-Phospho-D-glycerate. ATP + 3-Phospho-D-glycerate <=> ADP + 3-Phospho-D-glyceroyl phosphate (R01512, EC 2.7.2.3). Catalysed by phosphoglycerate kinase: SB85_17935.
4. 3-Phospho-D-glycerate <=> 2-Phospho-D-glycerate. 2-Phospho-D-glycerate <=> 3-Phospho-D-glycerate (R01518, EC 5.4.2.11). Catalysed by 2,3-bisphosphoglycerate-dependent phosphoglycerate mutase: gpmA (SB85_19060).
5. 2-Phospho-D-glycerate <=> Phosphoenolpyruvate. 2-Phospho-D-glycerate <=> Phosphoenolpyruvate + H2O (R00658, EC 4.2.1.11). Catalysed by enolase 1/2/3: eno (SB85_19975).
6. Phosphoenolpyruvate => Pyruvate. ATP + Pyruvate <=> ADP + Phosphoenolpyruvate (R00200, EC 2.7.1.40). Catalysed by pyruvate kinase: SB85_17945.

Threonine biosynthesis, aspartate => homoserine => threonine (module M00018, complete in this genome):
1. L-Aspartate => 4-Phospho-L-aspartate. ATP + L-Aspartate <=> ADP + 4-Phospho-L-aspartate (R00480, EC 2.7.2.4). Catalysed by bifunctional aspartokinase / homoserine dehydrogenase 1: SB85_01180; bifunctional diaminopimelate decarboxylase / aspartate kinase: SB85_19230.
2. 4-Phospho-L-aspartate => L-Aspartate 4-semialdehyde. L-Aspartate 4-semialdehyde + Orthophosphate + NADP+ <=> 4-Phospho-L-aspartate + NADPH + H+ (R02291, EC 1.2.1.11). Catalysed by aspartate-semialdehyde dehydrogenase: SB85_05785.
3. L-Aspartate 4-semialdehyde => L-Homoserine. L-Homoserine + NAD+ <=> L-Aspartate 4-semialdehyde + NADH + H+ (R01773, EC 1.1.1.3). Catalysed by homoserine dehydrogenase: SB85_00895; bifunctional aspartokinase / homoserine dehydrogenase 1: SB85_01180. Alternatively: L-Homoserine + NADP+ <=> L-Aspartate 4-semialdehyde + NADPH + H+ (R01775, EC 1.1.1.3). Catalysed by homoserine dehydrogenase: SB85_00895; bifunctional aspartokinase / homoserine dehydrogenase 1: SB85_01180.
4. L-Homoserine => O-Phospho-L-homoserine. ATP + L-Homoserine <=> ADP + O-Phospho-L-homoserine (R01771, EC 2.7.1.39). Catalysed by homoserine kinase: SB85_01185.
5. O-Phospho-L-homoserine => L-Threonine. O-Phospho-L-homoserine + H2O <=> L-Threonine + Orthophosphate (R01466, EC 4.2.3.1). Catalysed by threonine synthase: SB85_01195.

Pentose phosphate pathway, non-oxidative phase, fructose-6P => ribose-5P (module M00007, complete in this genome):
1. D-Fructose 6-phosphate + D-Glyceraldehyde 3-phosphate <=> D-Erythrose 4-phosphate + D-Xylulose 5-phosphate (R01067, EC 2.2.1.1). Catalysed by transketolase: SB85_17765.
2. D-Erythrose 4-phosphate + D-Fructose 6-phosphate <=> Sedoheptulose 7-phosphate + D-Glyceraldehyde 3-phosphate. Sedoheptulose 7-phosphate + D-Glyceraldehyde 3-phosphate <=> D-Erythrose 4-phosphate + D-Fructose 6-phosphate (R08575, EC 2.2.1.2). Catalysed by transaldolase: SB85_08555.
3. Sedoheptulose 7-phosphate + D-Glyceraldehyde 3-phosphate <=> D-Ribose 5-phosphate + D-Xylulose 5-phosphate (R01641, EC 2.2.1.1). Catalysed by transketolase: SB85_17765.
4. D-Xylulose 5-phosphate <=> D-Ribulose 5-phosphate. D-Ribulose 5-phosphate <=> D-Xylulose 5-phosphate (R01529, EC 5.1.3.1). Catalysed by ribulose-phosphate 3-epimerase: SB85_11220.
5. D-Ribulose 5-phosphate <=> D-Ribose 5-phosphate. D-Ribose 5-phosphate <=> D-Ribulose 5-phosphate (R01056, EC 5.3.1.6). Catalysed by ribose 5-phosphate isomerase A: SB85_17515; ribose 5-phosphate isomerase B: SB85_13040.

Citrate cycle, first carbon oxidation, oxaloacetate => 2-oxoglutarate (module M00010, complete in this genome):
1. Oxaloacetate + Acetyl-CoA => Citrate. Citrate + CoA <=> Acetyl-CoA + H2O + Oxaloacetate (R00351, EC 2.3.3.1, 2.3.3.5). Catalysed by citrate synthase: SB85_07425, gltA (SB85_17685); 2-methylcitrate synthase: SB85_07410.
2. Citrate => Isocitrate. Citrate <=> cis-Aconitate + H2O (R01325, EC 4.2.1.3). Catalysed by aconitate hydratase: acnA (SB85_01490); aconitate hydratase 2 / 2-methylisocitrate dehydratase: SB85_01505. Then: Isocitrate <=> cis-Aconitate + H2O (R01900, EC 4.2.1.3). Catalysed by aconitate hydratase: acnA; aconitate hydratase 2 / 2-methylisocitrate dehydratase: SB85_01505. Alternatively: Citrate <=> Isocitrate (R01324, EC 4.2.1.3). Catalysed by aconitate hydratase: acnA; aconitate hydratase 2 / 2-methylisocitrate dehydratase: SB85_01505.
3. Isocitrate => 2-Oxoglutarate. Isocitrate + NADP+ <=> Oxalosuccinate + NADPH + H+ (R01899, EC 1.1.1.42). Catalysed by isocitrate dehydrogenase: SB85_15855. Then: Oxalosuccinate <=> 2-Oxoglutarate + CO2 (R00268, EC 1.1.1.42). Catalysed by isocitrate dehydrogenase: SB85_15855. Alternatively: Isocitrate + NADP+ <=> 2-Oxoglutarate + CO2 + NADPH + H+ (R00267, EC 1.1.1.42). Catalysed by isocitrate dehydrogenase: SB85_15855. Alternatively: Isocitrate + NAD+ <=> 2-Oxoglutarate + CO2 + NADH + H+ (R00709, EC 1.1.1.41). Catalysed by isocitrate dehydrogenase (NAD+): SB85_07775.

Phenylalanine biosynthesis, chorismate => phenylpyruvate => phenylalanine (module M00024, complete in this genome):
1. Chorismate <=> Prephenate (R01715, EC 5.4.99.5). Catalysed by chorismate mutase: SB85_09995; chorismate mutase / prephenate dehydratase: SB85_03085.
2. Prephenate => Phenylpyruvate. Prephenate <=> Phenylpyruvate + H2O + CO2 (R01373, EC 4.2.1.51, 4.2.1.91). Catalysed by cyclohexadienyl dehydratase: SB85_10530; chorismate mutase / prephenate dehydratase: SB85_03085.
3. Phenylpyruvate => L-Phenylalanine. L-Phenylalanine + 2-Oxoglutarate <=> Phenylpyruvate + L-Glutamate (R00694, EC 2.6.1.57, 2.6.1.9). Catalysed by histidinol-phosphate aminotransferase: SB85_01245, SB85_03235; aromatic-amino-acid transaminase: SB85_12735.

Tyrosine biosynthesis, chorismate => HPP => tyrosine (module M00025, complete in this genome):
1. Chorismate => Prephenate. Reaction R01715 (SB85_09995, SB85_03085), as in step 1 of module M00024.
2. Prephenate => 3-(4-Hydroxyphenyl)pyruvate. Prephenate + NAD+ <=> 3-(4-Hydroxyphenyl)pyruvate + CO2 + NADH + H+ (R01728, EC 1.3.1.12). Catalysed by prephenate dehydrogenase: SB85_03570.
3. 3-(4-Hydroxyphenyl)pyruvate => L-Tyrosine. L-Tyrosine + 2-Oxoglutarate <=> 3-(4-Hydroxyphenyl)pyruvate + L-Glutamate (R00734, EC 2.6.1.57, 2.6.1.9). Catalysed by histidinol-phosphate aminotransferase: SB85_01245, SB85_03235; aromatic-amino-acid transaminase: SB85_12735.

Proline biosynthesis, glutamate => proline (module M00015, complete in this genome):
1. L-Glutamate => L-Glutamyl 5-phosphate. ATP + L-Glutamate <=> ADP + L-Glutamyl 5-phosphate (R00239, EC 2.7.2.11). Catalysed by glutamate 5-kinase: SB85_18545.
2. L-Glutamyl 5-phosphate => L-Glutamate 5-semialdehyde. L-Glutamate 5-semialdehyde + Orthophosphate + NADP+ <=> L-Glutamyl 5-phosphate + NADPH + H+ (R03313, EC 1.2.1.41). Catalysed by glutamate-5-semialdehyde dehydrogenase: SB85_18540.
3. L-Glutamate 5-semialdehyde => (S)-1-Pyrroline-5-carboxylate. L-Glutamate 5-semialdehyde <=> (S)-1-Pyrroline-5-carboxylate + H2O (R03314). Non-enzymatic.
4. (S)-1-Pyrroline-5-carboxylate => L-Proline. L-Proline + NADP+ <=> (S)-1-Pyrroline-5-carboxylate + NADPH + H+ (R01251, EC 1.5.1.2). Catalysed by pyrroline-5-carboxylate reductase: SB85_19645.

Cysteine biosynthesis, homocysteine + serine => cysteine (module M00338, complete in this genome):
1. L-Serine + L-Homocysteine => L-Cystathionine. L-Serine + L-Homocysteine <=> L-Cystathionine + H2O (R01290, EC 4.2.1.22). Catalysed by cystathionine beta-synthase: SB85_09755.
2. L-Cystathionine => L-Cysteine. L-Cystathionine + H2O <=> L-Cysteine + Ammonia + 2-Oxobutanoate (R01001, EC 4.4.1.1). Catalysed by cystathionine gamma-lyase: SB85_09750.

Methionine biosynthesis, aspartate => homoserine => methionine (module M00017, partly present):
1. L-Aspartate => 4-Phospho-L-aspartate. Reaction R00480 (SB85_01180, SB85_19230), as in step 1 of module M00018.
2. 4-Phospho-L-aspartate => L-Aspartate 4-semialdehyde. Reaction R02291 (SB85_05785), as in step 2 of module M00018.
3. L-Aspartate 4-semialdehyde => L-Homoserine. Reaction R01773 (SB85_00895, SB85_01180), as in step 3 of module M00018. Alternatively: Reaction R01775 (SB85_00895, SB85_01180), as in step 3 of module M00018.
4. L-Homoserine => O-Succinyl-L-homoserine. Succinyl-CoA + L-Homoserine <=> CoA + O-Succinyl-L-homoserine (R01777, EC 2.3.1.46). Catalysed by homoserine O-acetyltransferase/O-succinyltransferase: SB85_00885, SB85_18490.
5. O-Succinyl-L-homoserine => L-Cystathionine. O-Succinyl-L-homoserine + L-Cysteine <=> L-Cystathionine + Succinate (R03260, EC 2.5.1.48). Catalysed by cystathionine gamma-synthase: SB85_00890.
6. From the product of step 3: L-Homoserine => O-Phospho-L-homoserine. Reaction R01771 (SB85_01185), as in step 4 of module M00018.
7. O-Phospho-L-homoserine => L-Cystathionine. Reaction R13363. No gene is listed for this step.
8. L-Cystathionine => L-Homocysteine. Reaction R01286. No gene is listed for this step.
9. L-Homocysteine => L-Methionine. 5-Methyltetrahydrofolate + L-Homocysteine <=> Tetrahydrofolate + L-Methionine (R00946, EC 2.1.1.13). Catalysed by 5-methyltetrahydrofolate--homocysteine methyltransferase: SB85_03390, SB85_03395. Alternatively: 5-Methyltetrahydropteroyltri-L-glutamate + L-Homocysteine <=> Tetrahydropteroyltri-L-glutamate + L-Methionine (R04405, EC 2.1.1.14). Catalysed by 5-methyltetrahydropteroyltriglutamate--homocysteine methyltransferase: SB85_11495.

Lysine biosynthesis, succinyl-DAP pathway, aspartate => lysine (module M00016, partly present):
1. L-Aspartate => 4-Phospho-L-aspartate. Reaction R00480 (SB85_01180, SB85_19230), as in step 1 of module M00018.
2. 4-Phospho-L-aspartate => L-Aspartate 4-semialdehyde. Reaction R02291 (SB85_05785), as in step 2 of module M00018.
3. L-Aspartate 4-semialdehyde => (2S,4S)-4-Hydroxy-2,3,4,5-tetrahydrodipicolinate. L-Aspartate 4-semialdehyde + Pyruvate <=> (2S,4S)-4-Hydroxy-2,3,4,5-tetrahydrodipicolinate + H2O (R10147, EC 4.3.3.7). Catalysed by 4-hydroxy-tetrahydrodipicolinate synthase: SB85_00975.
4. (2S,4S)-4-Hydroxy-2,3,4,5-tetrahydrodipicolinate => 2,3,4,5-Tetrahydrodipicolinate. Reaction R04198 or R04199. No gene is listed for this step.
5. 2,3,4,5-Tetrahydrodipicolinate => N-Succinyl-2-L-amino-6-oxoheptanedioate. Succinyl-CoA + 2,3,4,5-Tetrahydrodipicolinate + H2O <=> CoA + N-Succinyl-2-L-amino-6-oxoheptanedioate (R04365, EC 2.3.1.117). Catalysed by 2,3,4,5-tetrahydropyridine-2,6-dicarboxylate N-succinyltransferase: SB85_05080.
6. N-Succinyl-2-L-amino-6-oxoheptanedioate => N-Succinyl-LL-2,6-diaminoheptanedioate. N-Succinyl-LL-2,6-diaminoheptanedioate + 2-Oxoglutarate <=> N-Succinyl-2-L-amino-6-oxoheptanedioate + L-Glutamate (R04475, EC 2.6.1.17). Catalysed by acetylornithine/N-succinyldiaminopimelate aminotransferase: SB85_17475.
7. N-Succinyl-LL-2,6-diaminoheptanedioate => LL-2,6-Diaminoheptanedioate. Reaction R02734. No gene is listed for this step.
8. LL-2,6-Diaminoheptanedioate <=> meso-2,6-Diaminoheptanedioate (R02735, EC 5.1.1.7). Catalysed by diaminopimelate epimerase: SB85_16515.
9. meso-2,6-Diaminoheptanedioate => L-Lysine. meso-2,6-Diaminoheptanedioate <=> L-Lysine + CO2 (R00451, EC 4.1.1.20). Catalysed by diaminopimelate decarboxylase: SB85_00145; bifunctional diaminopimelate decarboxylase / aspartate kinase: SB85_19230.

Shikimate pathway, phosphoenolpyruvate + erythrose-4P => chorismate (module M00022, partly present):
1. Phosphoenolpyruvate + D-Erythrose 4-phosphate => 2-Dehydro-3-deoxy-D-arabino-heptonate 7-phosphate. Phosphoenolpyruvate + D-Erythrose 4-phosphate + H2O <=> 2-Dehydro-3-deoxy-D-arabino-heptonate 7-phosphate + Orthophosphate (R01826, EC 2.5.1.54). Catalysed by 3-deoxy-7-phosphoheptulonate synthase: SB85_08065, SB85_10840.
2. 2-Dehydro-3-deoxy-D-arabino-heptonate 7-phosphate => 3-Dehydroquinate. 2-Dehydro-3-deoxy-D-arabino-heptonate 7-phosphate <=> 3-Dehydroquinate + Orthophosphate (R03083, EC 4.2.3.4). Catalysed by 3-dehydroquinate synthase: SB85_19685.
3. 3-Dehydroquinate => 3-Dehydroshikimate. 3-Dehydroquinate <=> 3-Dehydroshikimate + H2O (R03084, EC 4.2.1.10). Catalysed by 3-dehydroquinate dehydratase I: SB85_10460, SB85_14675; 3-dehydroquinate dehydratase II: SB85_10900.
4. 3-Dehydroshikimate => Shikimate. Shikimate + NADP+ <=> 3-Dehydroshikimate + NADPH + H+ (R02413, EC 1.1.1.25). Catalysed by shikimate dehydrogenase: SB85_14395.
5. Shikimate => Shikimate 3-phosphate. ATP + Shikimate <=> ADP + Shikimate 3-phosphate (R02412, EC 2.7.1.71). Catalysed by shikimate kinase: aroK (SB85_19680).
6. Shikimate 3-phosphate => 5-O-(1-Carboxyvinyl)-3-phosphoshikimate. Phosphoenolpyruvate + Shikimate 3-phosphate <=> Orthophosphate + 5-O-(1-Carboxyvinyl)-3-phosphoshikimate (R03460, EC 2.5.1.19). Catalysed by 3-phosphoshikimate 1-carboxyvinyltransferase: SB85_03075.
7. 5-O-(1-Carboxyvinyl)-3-phosphoshikimate => Chorismate. Reaction R01714. No gene is listed for this step.

Tryptophan biosynthesis, chorismate => tryptophan (module M00023, partly present):
1. Chorismate => Anthranilate. Chorismate + Ammonia <=> Anthranilate + Pyruvate + H2O (R00985, EC 4.1.3.27). Catalysed by anthranilate synthase component I: SB85_11205; anthranilate synthase component II: SB85_11190. Alternatively: Chorismate + L-Glutamine <=> Anthranilate + Pyruvate + L-Glutamate (R00986, EC 4.1.3.27). Catalysed by anthranilate synthase component I: SB85_11205; anthranilate synthase component II: SB85_11190.
2. Anthranilate => N-(5-Phospho-D-ribosyl)anthranilate. Reaction R01073. No gene is listed for this step.
3. N-(5-Phospho-D-ribosyl)anthranilate <=> 1-(2-Carboxyphenylamino)-1-deoxy-D-ribulose 5-phosphate (R03509, EC 5.3.1.24). Catalysed by phosphoribosylanthranilate isomerase: SB85_05765.
4. 1-(2-Carboxyphenylamino)-1-deoxy-D-ribulose 5-phosphate => Indoleglycerol phosphate. 1-(2-Carboxyphenylamino)-1-deoxy-D-ribulose 5-phosphate <=> Indoleglycerol phosphate + CO2 + H2O (R03508, EC 4.1.1.48). Catalysed by indole-3-glycerol phosphate synthase: trpC (SB85_11175).
5. Indoleglycerol phosphate => L-Tryptophan. L-Serine + Indoleglycerol phosphate <=> L-Tryptophan + D-Glyceraldehyde 3-phosphate + H2O (R02722, EC 4.2.1.20). Catalysed by tryptophan synthase alpha chain: SB85_05745; tryptophan synthase beta chain: SB85_05755.

Serine biosynthesis, glycerate-3P => serine (module M00020, partly present):
1. 3-Phospho-D-glycerate <=> 3-Phosphonooxypyruvate. 3-Phospho-D-glycerate + NAD+ <=> 3-Phosphonooxypyruvate + NADH + H+ (R01513, EC 1.1.1.95). Catalysed by D-3-phosphoglycerate dehydrogenase / 2-oxoglutarate reductase: SB85_01315, SB85_15045.
2. 3-Phosphonooxypyruvate <=> O-Phospho-L-serine. O-Phospho-L-serine + 2-Oxoglutarate <=> 3-Phosphonooxypyruvate + L-Glutamate (R04173, EC 2.6.1.52). Catalysed by phosphoserine aminotransferase: SB85_03090.
3. O-Phospho-L-serine => L-Serine. Reaction R00582. No gene is listed for this step.

Further reactions:
* L-Threonine => 2-Oxobutanoate. L-Threonine <=> 2-Oxobutanoate + Ammonia (R00996, EC 4.3.1.19). Catalysed by threonine dehydratase: SB85_14725, SB85_17330.
* L-Methionine => S-Adenosyl-L-methionine. Orthophosphate + Diphosphate + S-Adenosyl-L-methionine <=> ATP + L-Methionine + H2O (R00177, EC 2.5.1.6). Catalysed by S-adenosylmethionine synthetase: SB85_08880.
* N-Acetylornithine => L-Ornithine. N-Acetylornithine + H2O <=> Acetate + L-Ornithine (R00669, EC 3.5.1.16). Catalysed by acetylornithine deacetylase: SB85_18575.
* L-Arginine => L-Ornithine + Urea. L-Arginine + H2O <=> L-Ornithine + Urea (R00551, EC 3.5.3.1). Catalysed by arginase: SB85_11420.
* D-Fructose 6-phosphate <=> D-Fructose 1,6-bisphosphate. ATP + D-Fructose 6-phosphate <=> ADP + D-Fructose 1,6-bisphosphate (R00756, EC 2.7.1.11). Catalysed by ATP-dependent phosphofructokinase / diphosphate-dependent phosphofructokinase: SB85_17420.
* D-Fructose 1,6-bisphosphate <=> D-Glyceraldehyde 3-phosphate. D-Fructose 1,6-bisphosphate <=> Glycerone phosphate + D-Glyceraldehyde 3-phosphate (R01068, EC 4.1.2.13). Catalysed by fructose-bisphosphate aldolase, class I: SB85_17955.
* (R)-2-Methylmalate => 2-Methylmaleate. (R)-2-Methylmalate <=> 2-Methylmaleate + H2O (R03896, EC 4.2.1.35). Catalysed by 3-isopropylmalate/(R)-2-methylmalate dehydratase small subunit: SB85_17310.
* 2-Methylmaleate => D-erythro-3-Methylmalate. 2-Methylmaleate + H2O <=> D-erythro-3-Methylmalate (R03898, EC 4.2.1.35). Catalysed by 3-isopropylmalate/(R)-2-methylmalate dehydratase small subunit: SB85_17310.
* D-erythro-3-Methylmalate => 2-Oxobutanoate. 2-Oxobutanoate + CO2 + NADH + H+ <=> D-erythro-3-Methylmalate + NAD+ (R00994, EC 1.1.1.85). Catalysed by 3-isopropylmalate dehydrogenase: SB85_17305.
* Prephenate => L-Arogenate. Oxaloacetate + L-Arogenate <=> L-Aspartate + Prephenate (R01731, EC 2.6.1.57). Catalysed by aromatic-amino-acid transaminase: SB85_12735.
* L-Arogenate => L-Phenylalanine. L-Arogenate <=> L-Phenylalanine + H2O + CO2 (R00691, EC 4.2.1.51, 4.2.1.91). Catalysed by cyclohexadienyl dehydratase: SB85_10530; chorismate mutase / prephenate dehydratase: SB85_03085.
* O-Acetyl-L-serine + Hydrogen sulfide => L-Cysteine. O-Acetyl-L-serine + Hydrogen sulfide <=> L-Cysteine + Acetate (R00897, EC 2.5.1.47). Catalysed by cysteine synthase: SB85_09855, SB85_14495, SB85_18005.
* D-Ribose 5-phosphate => 5-Phospho-alpha-D-ribose 1-diphosphate. ATP + D-Ribose 5-phosphate <=> AMP + 5-Phospho-alpha-D-ribose 1-diphosphate (R01049, EC 2.7.6.1). Catalysed by ribose-phosphate pyrophosphokinase: SB85_08320.
* 3-Methyl-2-oxobutanoic acid => alpha-Isopropylmalate. alpha-Isopropylmalate + CoA <=> Acetyl-CoA + 3-Methyl-2-oxobutanoic acid + H2O (R01213, EC 2.3.3.13). Catalysed by 2-isopropylmalate synthase: SB85_17325.
* alpha-Isopropylmalate => (2R,3S)-3-Isopropylmalate. (2R,3S)-3-Isopropylmalate <=> alpha-Isopropylmalate (R10170, EC 4.2.1.33). Catalysed by 3-isopropylmalate/(R)-2-methylmalate dehydratase small subunit: SB85_17310.
* (2R,3S)-3-Isopropylmalate => 4-Methyl-2-oxopentanoate. (2R,3S)-3-Isopropylmalate + NAD+ <=> 4-Methyl-2-oxopentanoate + CO2 + NADH + H+ (R10052, EC 1.1.1.85). Catalysed by 3-isopropylmalate dehydrogenase: SB85_17305.
* L-Aspartate => L-Asparagine. ATP + L-Aspartate + L-Glutamine + H2O <=> AMP + Diphosphate + L-Asparagine + L-Glutamate (R00578, EC 6.3.5.4). Catalysed by asparagine synthase (glutamine-hydrolysing): asnB (SB85_05055), SB85_19130.
* L-Glutamate => L-Glutamine. ATP + L-Glutamate + Ammonia <=> ADP + Orthophosphate + L-Glutamine (R00253, EC 6.3.1.2). Catalysed by glutamine synthetase: SB85_04665, SB85_04675, glnA (SB85_13655).
* L-Glutamine => L-Glutamate. 2 L-Glutamate + NADP+ <=> L-Glutamine + 2-Oxoglutarate + NADPH + H+ (R00114, EC 1.4.1.13). Catalysed by glutamate synthase (NADPH) large chain: gltB (SB85_13440); glutamate synthase (NADPH) small chain: SB85_13435.
* L-Threonine <=> Glycine. L-Threonine <=> Glycine + Acetaldehyde (R00751, EC 4.1.2.48). Catalysed by threonine aldolase: SB85_11200.
* Glycine <=> L-Serine. 5,10-Methylenetetrahydrofolate + Glycine + H2O <=> Tetrahydrofolate + L-Serine (R00945, EC 2.1.2.1). Catalysed by glycine hydroxymethyltransferase: glyA (SB85_09210).
* L-Serine => Pyruvate. L-Serine <=> Pyruvate + Ammonia (R00220, EC 4.3.1.17, 4.3.1.19). Catalysed by L-serine dehydratase: SB85_00910; threonine dehydratase: SB85_14725, SB85_17330.
* 2-Oxoglutarate <=> L-Glutamate. L-Alanine + 2-Oxoglutarate <=> Pyruvate + L-Glutamate (R00258, EC 2.6.1.2). Catalysed by alanine-synthesizing transaminase: SB85_17090.
* (S)-1-Pyrroline-5-carboxylate => L-Proline. L-Proline + NAD+ <=> (S)-1-Pyrroline-5-carboxylate + NADH + H+ (R01248, EC 1.5.1.2). Catalysed by pyrroline-5-carboxylate reductase: SB85_19645.
* O-Phospho-L-serine => L-Cysteine. O-Phospho-L-serine + Hydrogen sulfide <=> L-Cysteine + Orthophosphate (R07274, EC 2.5.1.47). Catalysed by cysteine synthase: SB85_09855, SB85_14495, SB85_18005.
* L-Histidinol => L-Histidine. L-Histidinol + 2 NAD+ + H2O <=> L-Histidine + 2 NADH + 2 H+ (R01158, EC 1.1.1.23). Catalysed by histidinol dehydrogenase: hisD.
* L-Leucine <=> 4-Methyl-2-oxopentanoate. L-Leucine + 2-Oxoglutarate <=> 4-Methyl-2-oxopentanoate + L-Glutamate (R01090, EC 2.6.1.42). Catalysed by branched-chain amino acid aminotransferase: SB85_08425.

Modules complete in this genome:
* Valine/isoleucine biosynthesis, pyruvate => valine / 2-oxobutanoate => isoleucine (M00019)
* Phenylalanine biosynthesis, chorismate => phenylpyruvate => phenylalanine (M00024)
* Tyrosine biosynthesis, chorismate => HPP => tyrosine (M00025)
* Histidine biosynthesis, PRPP => histidine (M00026)
* Ornithine biosynthesis, glutamate => ornithine (M00028)
* Cysteine biosynthesis, homocysteine + serine => cysteine (M00338)
* Citrate cycle, first carbon oxidation, oxaloacetate => 2-oxoglutarate (M00010)
* Glycolysis, core module involving three-carbon compounds (M00002)
* PRPP biosynthesis, ribose-5P => PRPP (M00005)
* Pentose phosphate pathway, non-oxidative phase, fructose-6P => ribose-5P (M00007)
* Proline biosynthesis, glutamate => proline (M00015)
* Threonine biosynthesis, aspartate => homoserine => threonine (M00018)
* Isoleucine biosynthesis, threonine => 2-oxobutanoate => isoleucine (M00570)
* Arginine biosynthesis, glutamate => acetylcitrulline => arginine (M00845)
